queuosine biosynthesis in Opitutus sp. GAS368
Subsystem of Opitutus_sp_GAS368 (AuReMe/HoloInteract), a genome-scale metabolic model of Opitutus sp. GAS368. It holds 4 reactions and 4 genes.

reaction | equation | compartment | EC | gene rule | PMID
preQ(1) synthase | preQ0 + 2 NADPH + 3 H+ -> preQ1 + 2 NADP+ | cytosol | - | BLU29_RS09415 | -
tRNA guanosine(34) transglycosylase Tgt | a guanine34 in tRNA + preQ1 -> guanine + a 7-aminomethyl-7-deazaguanosine34 in tRNA | cytosol | - | BLU29_RS03925 | -
tRNA preQ1(34) S-adenosylmethionine ribosyltransferase-isomerase QueA | S-adenosyl-L-methionine + a 7-aminomethyl-7-deazaguanosine34 in tRNA -> an epoxyqueuosine34 in tRNA + adenine + L-methionine + H+ | cytosol | - | BLU29_RS02775 | -
tRNA epoxyqueuosine(34) reductase QueG | an epoxyqueuosine34 in tRNA + a reduced two electron carrier -> a queuosine34 in tRNA + an oxidized electron carrier + H2O | cytosol | - | BLU29_RS11250 | -

Genes: BLU29_RS11250, BLU29_RS03925, BLU29_RS02775, BLU29_RS09415